Path2Models BMID000000140245: genome-scale metabolic model of Mycobacterium rhodesiae (strain NBB3)
Generated automatically from KEGG and MetaCyc with the SuBliMinaL Toolbox for the Path2Models project (PMID 24180668). The file also holds 2193 placeholder transport steps without genes, one for each metabolite, which are not listed.

The model has 2194 reactions, 4322 metabolites and 2291 genes. Metabolites by compartment: intracellular 2145, extracellular 2144, biomass 33.
The model assigns no subsystems; reactions are grouped by the KEGG pathway of their KEGG reaction, so a group may be only a fragment of its pathway. Arrows are two-way because the pipeline did not curate directions.

Subsystems (reactions, genes):
- Reactions with no subsystem: 943, 1092
- Purine metabolism: 79, 151
- Porphyrin and chlorophyll metabolism: 55, 57
- Pyrimidine metabolism: 51, 75
- Fatty acid biosynthesis: 47, 85
- Arginine and proline metabolism: 47, 128
- Pyruvate metabolism: 45, 130
- Glycolysis / Gluconeogenesis: 43, 115
- Methane metabolism: 36, 88
- Amino sugar and nucleotide sugar metabolism: 35, 53
- Glycine, serine and threonine metabolism: 33, 64
- Carbon fixation pathways in prokaryotes: 33, 176
- Fatty acid degradation: 33, 206
- Alanine, aspartate and glutamate metabolism: 31, 85
- Cysteine and methionine metabolism: 31, 50
- Starch and sucrose metabolism: 30, 36
- Phenylalanine, tyrosine and tryptophan biosynthesis: 30, 46
- Pentose phosphate pathway: 29, 56
- Glyoxylate and dicarboxylate metabolism: 28, 81
- Phenylalanine metabolism: 28, 77
- Valine, leucine and isoleucine degradation: 27, 65
- Butanoate metabolism: 27, 146
- Citrate cycle (TCA cycle): 26, 64
- One carbon pool by folate: 26, 27
- Tyrosine metabolism: 26, 57
- Aminoacyl-tRNA biosynthesis: 25, 47
- Valine, leucine and isoleucine biosynthesis: 24, 26
- Folate biosynthesis: 23, 27
- Propanoate metabolism: 22, 65
- Nitrogen metabolism: 22, 57
- Nicotinate and nicotinamide metabolism: 22, 29
- Carbon fixation in photosynthetic organisms: 21, 40
- Fructose and mannose metabolism: 20, 44
- Fatty acid elongation: 20, 104
- Terpenoid backbone biosynthesis: 20, 43
- Pantothenate and CoA biosynthesis: 20, 38
- Ubiquinone and other terpenoid-quinone biosynthesis: 19, 17
- Benzoate degradation: 18, 138
- Glutathione metabolism: 17, 24
- Lysine biosynthesis: 17, 38
- Glycerophospholipid metabolism: 17, 53
- Vitamin B6 metabolism: 17, 13
- Biosynthesis of unsaturated fatty acids: 15, 32
- Tryptophan metabolism: 15, 160
- Peptidoglycan biosynthesis: 15, 21
- Chlorocyclohexane and chlorobenzene degradation: 15, 11
- Galactose metabolism: 14, 17
- Sulfur metabolism: 14, 26
- Inositol phosphate metabolism: 13, 17
- Aminobenzoate degradation: 13, 104
- Riboflavin metabolism: 13, 20
- Carotenoid biosynthesis: 13, 5
- Cyanoamino acid metabolism: 12, 14
- Histidine metabolism: 12, 53
- Thiamine metabolism: 12, 14
- Limonene and pinene degradation: 11, 32
- Steroid degradation: 11, 20
- Taurine and hypotaurine metabolism: 10, 19
- C5-Branched dibasic acid metabolism: 10, 15
- alpha-Linolenic acid metabolism: 10, 81
- Selenocompound metabolism: 9, 22
- Streptomycin biosynthesis: 9, 18
- Biotin metabolism: 9, 15
- Geraniol degradation: 8, 25
- Styrene degradation: 8, 23
- beta-Alanine metabolism: 8, 36
- Glycerolipid metabolism: 7, 51
- Chloroalkane and chloroalkene degradation: 7, 14
- Pentose and glucuronate interconversions: 6, 7
- Lysine degradation: 6, 104
- D-Glutamine and D-glutamate metabolism: 6, 30
- Polycyclic aromatic hydrocarbon degradation: 6, 11
- Xylene degradation: 5, 9
- Tropane, piperidine and pyridine alkaloid biosynthesis: 5, 9
- Fluorobenzoate degradation: 5, 6
- Polyketide sugar unit biosynthesis: 5, 9
- Toluene degradation: 5, 69
- Nitrotoluene degradation: 5, 7
- Synthesis and degradation of ketone bodies: 4, 16
- Steroid biosynthesis: 4, 2
- Dioxin degradation: 4, 10
- Caprolactam degradation: 4, 34
- Lipoic acid metabolism: 4, 2
- Steroid hormone biosynthesis: 4, 2
- Primary bile acid biosynthesis: 4, 3
- Phenylpropanoid biosynthesis: 4, 2
- Glucosinolate biosynthesis: 3, 3
- Isoquinoline alkaloid biosynthesis: 3, 11
- Butirosin and neomycin biosynthesis: 3, 7
- Arachidonic acid metabolism: 3, 3
- Naphthalene degradation: 3, 7
- Retinol metabolism: 3, 12
- Sesquiterpenoid and triterpenoid biosynthesis: 3, 1
- Ascorbate and aldarate metabolism: 2, 6
- Atrazine degradation: 2, 7
- Novobiocin biosynthesis: 2, 6
- D-Alanine metabolism: 2, 4
- Biosynthesis of type II polyketide products: 2, 5
- Biosynthesis of siderophore group nonribosomal peptides: 1, 2
- Betalain biosynthesis: 1, 1
- Benzoxazinoid biosynthesis: 1, 3
- Biosynthesis of vancomycin group antibiotics: 1, 2
- Tetracycline biosynthesis: 1, 3
- Aflatoxin biosynthesis: 1, 3
- Ether lipid metabolism: 1, 1
- Linoleic acid metabolism: 1, 15
- Zeatin biosynthesis: 1, 1
- Caffeine metabolism: 1, 1
- Lipopolysaccharide biosynthesis: 1, 2
- N-Glycan biosynthesis: 1, 1
- Bisphenol degradation: 1, 1
- Biosynthesis of ansamycins: 1, 1
- Sphingolipid metabolism: 1, 5
- Insect hormone biosynthesis: 1, 0
- Drug metabolism - other enzymes: 1, 1

Biomass reaction BIOMASS_REACTION: glycine + L-tyrosine zwitterion + L-aspartate(1-) + L-lysinium(1+) + L-threonine zwitterion + L-isoleucine zwitterion + L-leucine zwitterion + L-valine zwitterion + L-argininium(1+) + L-asparagine zwitterion + glutamate(1-) + L-glutamine zwitterion + L-proline + L-histidine zwitterion + L-alanine zwitterion + L-serine + L-cysteine zwitterion + L-methionine zwitterion + L-phenylalanine + L-tryptophan zwitterion + AMP + GMP(3-) + CMP + UMP(2-) + dAMP + dGMP(2-) + dCMP(2-) + dTMP + glycogen + ATP => ADP + phosphate + biomass